JX_bin_27_pep (JianfengLiu1/Biohydrogen_GEMs_iMeta): Nitrogen metabolism
Organism: an organism or community that the file does not name
4 reactions and 1 gene.
The model file names no subsystems; reactions are grouped by the subsystem or pathway that their identifiers have in BiGG, VMH, KEGG or MetaCyc, so a group may be only a fragment of its pathway.

reaction | equation | compartment | EC | gene rule | PMID
Nitrate reductase (NADH) | H+ + Nicotinamide adenine dinucleotide - reduced + Nitrate → H2O + Nicotinamide adenine dinucleotide + Nitrite | cytosol | 1.7.1.1, 1.7.1.2 | JX_bin_27_GM001716 | -
Nitrite Reductase (Ubiquinole-8, periplasm) | 2 H+ [periplasm] + Nitrite [periplasm] + 3 Ubiquinol-8 [cytosol] → 2 H2O [periplasm] + Ammonium [periplasm] + 3 Ubiquinone-8 [cytosol] | several | - | - | -
Carbamate kinase | ATP + CO2 + Ammonium ⇌ Carbamoyl phosphate + ADP + 2 H+ | cytosol | 2.7.2.2 | - | -
Nitrite Reductase (Menaquinole-8, periplasm) | 2 H+ [periplasm] + 3 Menaquinol 8 [cytosol] + Nitrite [periplasm] → 2 H2O [periplasm] + 3 Menaquinone 8 [cytosol] + Ammonium [periplasm] | several | - | - | -